One subsystem of Gut microbiome atlas model msp_0785, a genome-scale metabolic model of Collinsella tanakaei (metagenomic species pangenome msp_0785): 5 reactions.
The model file names no subsystems; reactions are grouped by the subsystem or pathway that their identifiers have in BiGG, VMH, KEGG or MetaCyc, so a group may be only a fragment of its pathway.

- ATP + D-Glucose => ADP + D-glucose-6-phosphate in the cytosol. ATP:D-glucose 6-phosphotransferase (EC 2.7.1.1, 2.7.1.2), no gene assigned.
- NADH + H+ + 2-Inosose => NAD + L-Inositol in the cytosol. myo-Inositol:NAD+ 2-oxidoreductase (EC 1.1.1.18), no gene assigned.
- H2O + Inositol 3-phosphate => Phosphate + H+ + L-Inositol in the cytosol. 1D-myo-Inositol 3-phosphate phosphahydrolase (EC 3.1.3.25), no gene assigned.
- dTDP-4-oxo-6-deoxy-D-glucose <=> dTDP-4-oxo-L-rhamnose in the cytosol. dTDP-4-dehydro-6-deoxy-D-glucose 3,5-epimerase (EC 5.1.3.13), no gene assigned.
- NADPH + H+ + dTDP-4-oxo-L-rhamnose => NADP + dTDP-rhamnose in the cytosol. dTDP-6-deoxy-L-mannose:NADP+ 4-oxidoreductase (EC 1.1.1.133), no gene assigned.

Subsystem: Streptomycin biosynthesis